RECON1_biomass (MarindeMasLab/22123-computational-precision-medicine-course): Heme Biosynthesis
Organism: Homo sapiens
5 reactions and 3 genes.
The model file names no subsystems; reactions are grouped by the subsystem or pathway that their identifiers have in BiGG, VMH, KEGG or MetaCyc, so a group may be only a fragment of its pathway.

reaction | equation | compartment | EC | gene rule | PMID
5 Aminolevulinate mitochondrial transport | 5-Amino-4-oxopentanoate [cytosol] <-> 5-Amino-4-oxopentanoate [mitochondria] | several | - | - | -
Fe(III) reduction (ascorbate) | L-Ascorbate + 2 Iron (Fe3+) -> Dehydroascorbate + 2 Fe2+ + 2 H+ | extracellular space | - | CYBRD1 | -
Protoporphyrinogen IX mitochondrial transport | Protoporphyrinogen IX [cytosol] <-> Protoporphyrinogen IX [mitochondria] | several | - | - | -
Protoporphyrinogen oxidase  mitochondrial | 3 O2 + 2 Protoporphyrinogen IX -> 6 H2O + 2 Protoporphyrin | mitochondria | 1.3.3.4 | PPOX | -
Ferrochelatase  mitochondrial | Fe2+ + Protoporphyrin -> 2 H+ + Protoheme | mitochondria | 4.99.1.1 | FECH or FECH | -